Pyrimidine metabolism in Limosilactobacillus reuteri
Subsystem of Lreu_LR4 (Lactobacillus_reuteri_MM41A_GEM), a genome-scale metabolic model of Limosilactobacillus reuteri. It holds 3 reactions and 2 genes.
The model file names no subsystems; reactions are grouped by the subsystem or pathway that their identifiers have in BiGG, VMH, KEGG or MetaCyc, so a group may be only a fragment of its pathway.

1. Pyrimidine-nucleoside phosphorylase (cytosine), EC 2.4.2.2
   Cytosine + Alpha-D-Ribose 1-phosphate ⇌ Cytidine + Phosphate  (cytosol)
   Genes: DKZ21_06360

2. ITP:cytidine 5'-phosphotransferase, EC 2.7.1.48
   Cytidine + ITP → CMP + H+ + IDP  (cytosol)
   Genes: DKZ21_00970

3. Uridine kinase (ITP:Uridine), EC 2.7.1.48
   ITP + Uridine → H+ + IDP + UMP  (cytosol)
   Genes: DKZ21_00970